One subsystem of CC (cumbof/muODE), a genome-scale metabolic model of an organism or community that the file does not name: 7 reactions and 2 genes.

- 2-Oxoglutarate + L-Aspartate ⇌ L-Glutamate + Oxaloacetate in the cytosol. L-Aspartate:2-oxoglutarate aminotransferase (EC 2.6.1.1, 2.6.1.57, 2.6.1.27), encoded by CP102277_1_1077 or CP102277_1_1324.
- 2-Oxoglutarate + L-Phenylalanine ⇌ L-Glutamate + Phenylpyruvate in the cytosol. L-Phenylalanine:2-oxoglutarate aminotransferase (EC 2.6.1.1, 2.6.1.57, 2.6.1.27), encoded by CP102277_1_1077 or CP102277_1_1324.
- 2-Oxoglutarate + L-Tyrosine ⇌ L-Glutamate + p-hydroxyphenylpyruvate in the cytosol. L-Tyrosine:2-oxoglutarate aminotransferase (EC 2.6.1.1, 2.6.1.57, 2.6.1.27), encoded by CP102277_1_1077 or CP102277_1_1324.
- 2-Oxoglutarate + L-Cysteine ⇌ L-Glutamate + Mercaptopyruvate in the cytosol. L-Cysteine:2-oxoglutarate aminotransferase (EC 2.6.1.1, 2.6.1.57, 2.6.1.27), encoded by CP102277_1_1077 or CP102277_1_1324.
- 2-Oxoglutarate + L-Cysteate ⇌ L-Glutamate + 3-Sulfopyruvate in the cytosol. L-Cysteate:2-oxoglutarate aminotransferase (EC 2.6.1.1, 2.6.1.57, 2.6.1.27), encoded by CP102277_1_1077 or CP102277_1_1324.
- 2-Oxoglutarate + 3-Sulfinoalanine ⇌ L-Glutamate + 3-Sulfinopyruvate in the cytosol. 3-Sulfino-L-alanine:2-oxoglutarate aminotransferase (EC 2.6.1.1, 2.6.1.57, 2.6.1.27), encoded by CP102277_1_1077 or CP102277_1_1324.
- 2-Oxoglutarate + (2S,4R)-2-amino-4-hydroxypentanedioate ⇌ L-Glutamate + (2R)-2-hydroxy-4-oxopentanedioate in the cytosol. L-erythro-4-Hydroxyglutamate:2-oxoglutarate aminotransferase (EC 2.6.1.1, 2.6.1.57, 2.6.1.27), encoded by CP102277_1_1077 or CP102277_1_1324.

Genes: CP102277_1_1077, CP102277_1_1324

Subsystem: (R)-cysteate degradation